# Cardiolipin Biosynthesis CL(i-14:0/i-14:0/20:0/i-21:0) (PW531010)

Organism: Mus musculus
Category: Metabolic
Propagated by homology from PW402187

## Summary
Cardiolipin (CL) is an important component of the inner mitochondrial membrane where it constitutes about 20% of the total lipid composition. It is essential for the optimal function of numerous enzymes that are involved in mitochondrial energy metabolism (Wikipedia). Cardiolipin biosynthesis occurs mainly in the mitochondria, but there also exists an alternative synthesis route for CDP-diacylglycerol that takes place in the endoplasmic reticulum. This second route may supplement this pathway. All membrane-localized enzymes are coloured dark green in the image. First, dihydroxyacetone phosphate (or glycerone phosphate) from glycolysis is used by the cytosolic enzyme glycerol-3-phosphate dehydrogenase [NAD(+)] to synthesize sn-glycerol 3-phosphate. Second, the mitochondrial outer membrane enzyme glycerol-3-phosphate acyltransferase esterifies an acyl-group to the sn-1 position of sn-glycerol 3-phosphate to form 1-acyl-sn-glycerol 3-phosphate (lysophosphatidic acid or LPA). Third, the enzyme 1-acyl-sn-glycerol-3-phosphate acyltransferase converts LPA into phosphatidic acid (PA or 1,2-diacyl-sn-glycerol 3-phosphate) by esterifying an acyl-group to the sn-2 position of the glycerol backbone. PA is then transferred to the inner mitochondrial membrane to continue cardiolipin synthesis. Fourth, magnesium-dependent phosphatidate cytidylyltransferase catalyzes the conversion of PA into CDP-diacylglycerol. Fifth, CDP-diacylglycerol--glycerol-3-phosphate 3-phosphatidyltransferase synthesizes phosphatidylglycerophosphate (PGP). Sixth, phosphatidylglycerophosphatase and protein-tyrosine phosphatase dephosphorylates PGP to form phosphatidylglycerol (PG). Last, cardiolipin synthase catalyzes the synthesis of cardiolipin by transferring a phosphatidyl group from a second CDP-diacylglycerol to PG. It requires a divalent metal cation cofactor.

## Reactions among these elements
1. Dihydroxyacetone phosphate + NADH => Glycerol 3-phosphate + NAD; enzyme: Glycerol-3-phosphate dehydrogenase [NAD(+)], cytoplasmic (Gpd1)
2. Isotetradecanoyl-CoA + Glycerol 3-phosphate => Coenzyme A + LysoPA(i-14:0/0:0); enzyme: Glycerol-3-phosphate acyltransferase
3. LysoPA(i-14:0/0:0) + Isotetradecanoyl-CoA => PA(i-14:0/i-14:0) + Coenzyme A; enzyme: 1-Acyl-sn-glycerol-3-phosphate acyltransferase epsilon
4. Cytidine triphosphate + PA(i-14:0/i-14:0) => Pyrophosphate + CDP-DG(i-14:0/i-14:0); enzyme: Phosphatidate cytidylyltransferase 2
5. CDP-DG(i-14:0/i-14:0) + Glycerol 3-phosphate => PGP(i-14:0/i-14:0) + Cytidine monophosphate; enzyme: CDP-diacylglycerol--glycerol-3-phosphate 3-phosphatidyltransferase, mitochondrial

## Proteins
Glycerol-3-phosphate dehydrogenase [NAD(+)], cytoplasmic (Gpd1, P13707); Glycerol-3-phosphate dehydrogenase [NAD(+)], cytoplasmic (Gpd1, Q5DTS5); 1-Acyl-sn-glycerol-3-phosphate acyltransferase epsilon (Agpat5, Q9D1E8); 1-acyl-sn-glycerol-3-phosphate acyltransferase epsilon (Agpat5, Q8CGN6); Phosphatidate cytidylyltransferase 2 (Cds2, Q99L43); Phosphatidate cytidylyltransferase 2 (Cds2, Q6NSU1); CDP-diacylglycerol--glycerol-3-phosphate 3-phosphatidyltransferase, mitochondrial (Pgs1, Q8BHF7); CDP-diacylglycerol--glycerol-3-phosphate 3-phosphatidyltransferase, mitochondrial (Pgs1, Q8R4R7); Phosphatidylglycerophosphatase and protein-tyrosine phosphatase 1 (Ptpmt1, Q66GT5); Phosphatidylglycerophosphatase and protein-tyrosine phosphatase 1 (Ptpmt1, Q9D622); Glycerol-3-phosphate acyltransferase; Cardiolipin synthase

## Genes in the diagram
Gpam, Crls1

## Metabolites
CDP-DG(i-14:0/i-14:0); Coenzyme A; Cytidine monophosphate; Cytidine triphosphate; Dihydroxyacetone phosphate; Glycerol 3-phosphate; Hydrogen Ion; Isotetradecanoyl-CoA; LysoPA(i-14:0/0:0); NAD; NADH; PA(i-14:0/i-14:0); PG(16:0/16:0); PGP(i-14:0/i-14:0); Phosphate; Pyrophosphate; Water